model_lp7 (SystemsBioinformatics/pub-data): Thiamine metabolism
Organism: Lactiplantibacillus plantarum WCFS1
12 reactions and 11 genes.

- Pyruvate + D-Glyceraldehyde 3-phosphate ⇌ CO2 + 1-Deoxy-D-xylulose 5-phosphate in the C 00001. R05636 (Pyruvate+D-Glyceraldehyde3-phosphate<=>1-Deoxy-D-xylulose5-phosphate+CO2), encoded by lp_2610.
- 5-(2-Hydroxyethyl)-4-methylthiazole + ATP ⇌ 4-Methyl-5-(2-phosphooxyethyl)thiazole + ADP in the C 00001. R04448 (ATP+5-(2-Hydroxyethyl)-4-methylthiazole<=>ADP+4-Methyl-5-(2-phosphooxyethyl)thiazole), encoded by lp_0113.
- 4-Amino-5-hydroxymethyl-2-methylpyrimidine diphosphate + 4-Methyl-5-(2-phosphooxyethyl)thiazole ⇌ Thiamin monophosphate + Diphosphate in the C 00001. R03223 (4-Amino-5-hydroxymethyl-2-methylpyrimidinediphosphate+4-Methyl-5-(2-phosphooxyethyl)thiazole<=>Diphosphate+Thiaminmonophosphate), encoded by lp_0115.
- Thiamin diphosphate + H2O ⇌ Thiamin monophosphate + Orthophosphate in the C 00001. R00615 (Thiamindiphosphate+H2O<=>Thiaminmonophosphate+Orthophosphate), encoded by lp_3382.
- 2-(2-Carboxy-4-methylthiazol-5-yl)ethyl phosphate + 4-Amino-5-hydroxymethyl-2-methylpyrimidine diphosphate ⇌ Thiamin monophosphate + CO2 + Diphosphate in the C 00001. R10712 (4-Amino-5-hydroxymethyl-2-methylpyrimidinediphosphate+2-(2-Carboxy-4-methylthiazol-5-yl)ethylphosphate<=>Thiaminmonophosphate+Diphosphate+CO2), encoded by lp_0115.
- Thiamin monophosphate + H2O ⇌ Thiamine + Orthophosphate in the C 00001. R02135 (Thiaminmonophosphate+H2O<=>Thiamine+Orthophosphate), encoded by lp_0551.
- Thiamine + ATP ⇌ Thiamin diphosphate + AMP in the C 00001. R00619 (ATP+Thiamine<=>AMP+Thiamindiphosphate), encoded by lp_1622.
- Thiamin diphosphate + ADP ⇌ AMP + Thiamin triphosphate in the C 00001. R11319 (Thiamindiphosphate+ADP<=>Thiamintriphosphate+AMP), encoded by lp_1058.
- 4-Amino-5-hydroxymethyl-2-methylpyrimidine + ATP ⇌ 4-Amino-2-methyl-5-(phosphooxymethyl)pyrimidine + ADP in the C 00001. R03471 (ATP+4-Amino-5-hydroxymethyl-2-methylpyrimidine<=>ADP+4-Amino-2-methyl-5-(phosphooxymethyl)pyrimidine), encoded by lp_0114.
- 4-Amino-2-methyl-5-(phosphooxymethyl)pyrimidine + ATP ⇌ 4-Amino-5-hydroxymethyl-2-methylpyrimidine diphosphate + ADP in the C 00001. R04509 (ATP+4-Amino-2-methyl-5-(phosphooxymethyl)pyrimidine<=>ADP+4-Amino-5-hydroxymethyl-2-methylpyrimidinediphosphate), encoded by lp_0114.
- Adenylyl-[sulfur-carrier protein] + [Enzyme]-S-sulfanylcysteine + Reduced acceptor ⇌ Thiocarboxy-[sulfur-carrier protein] + AMP + [Enzyme]-cysteine + Acceptor in the C 00001. R07461 ([Enzyme]-S-sulfanylcysteine+Adenylyl-[sulfur-carrierprotein]+Reducedacceptor<=>AMP+Thiocarboxy-[sulfur-carrierprotein]+[Enzyme]-cysteine+Acceptor), encoded by lp_2325.
- L-Cysteine + [Enzyme]-cysteine ⇌ L-Alanine + [Enzyme]-S-sulfanylcysteine in the C 00001. R07460 ([Enzyme]-cysteine+L-Cysteine<=>[Enzyme]-S-sulfanylcysteine+L-Alanine), encoded by lp_2180 or lp_2326.

Genes: lp_1058, lp_3382, lp_1622, lp_0114, lp_0115, lp_0551, lp_2610, lp_0113, lp_2325, lp_2180, lp_2326